One subsystem of EMBL GEMs Nevskia ramosa DSM 11499, a genome-scale metabolic model of Nevskia ramosa DSM 11499: 6 reactions and 7 genes.
The model file names no subsystems; reactions are grouped by the subsystem or pathway that their identifiers have in BiGG, VMH, KEGG or MetaCyc, so a group may be only a fragment of its pathway.

reaction | equation | compartment | EC | gene rule | PMID
Fatty acid  CoA ligase  hexadecanoate | ATP + CoA + Hexadecanoate (n-C16:0) → AMP + Palmitoyl-CoA (n-C16:0CoA) + Diphosphate | cytosol | 6.2.1.3 | WP_022975142.1 or WP_022975411.1 or WP_022977966.1 or WP_022977969.1 or WP_022978310.1 or WP_033417829.1 or WP_084711460.1 | -
Fatty acid  CoA ligase  hexadecenoate | ATP + CoA + Hexadecenoate (n-C16:1) → AMP + Hexadecenoyl-CoA (n-C16:1CoA) + Diphosphate | cytosol | - | WP_022975411.1 or WP_022977966.1 or WP_022977969.1 | -
Fatty acid  CoA ligase  octadecanoate | ATP + CoA + Octadecanoate (n-C18:0) → AMP + Diphosphate + Stearoyl-CoA (n-C18:0CoA) | cytosol | 6.2.1.3 | WP_022975142.1 or WP_022975411.1 | -
Fatty acid  CoA ligase  octadecenoate | ATP + CoA + Octadecenoate (n-C18:1) → AMP + Octadecenoyl-CoA (n-C18:1CoA) + Diphosphate | cytosol | - | WP_022975411.1 or WP_022977966.1 or WP_022977969.1 | -
Fatty-acid--CoA ligase | ATP + CoA + Arachidic acid → AMP + Diphosphate + Arachidyl coenzyme A | cytosol | - | WP_022975411.1 | -
Fatty-acid--CoA ligase (octanoate) | ATP + CoA + Octanoate (n-C8:0) → AMP + Octanoyl-CoA (n-C8:0CoA) + Diphosphate | cytosol | 6.2.1.3 | WP_022975411.1 | -

Subsystem: Fatty acid activation